NAD Metabolism in an organism or community that the file does not name
Subsystem of SRR9274662.asm1 (Gibbons-Lab/2021_microbiome_course_data), a genome-scale metabolic model of an organism or community that the file does not name. It holds 7 reactions and 4 genes.
The model file names no subsystems; reactions are grouped by the subsystem or pathway that their identifiers have in BiGG, VMH, KEGG or MetaCyc, so a group may be only a fragment of its pathway.

1. Deamino-NAD+ nucleotidohydrolase, EC 3.6.1.22, 3.6.1.9
   Deamino-NAD+ + H2O → AMP + 2 H+ + Nicotinate D-ribonucleotide  (cytosol)
   Genes: k141_21_6

2. 5'-nucleotidase, EC 3.1.3.-, 3.1.3.5
   H2O + Nicotinate D-ribonucleotide → Nicotinate D-ribonucleoside + Phosphate  (cytosol)
   Genes: k141_80_11

3. Nicotinate-mononucleotide adenylyltransferase, EC 6.3.5.1
   ATP + Deamino-NAD+ + L-Glutamine + H2O → AMP + L-Glutamate + H+ + NAD+ + Diphosphate  (cytosol)
   Genes: k141_63_120

4. Nicotinamide ribonucleotide phosphohydrolase, EC 3.1.3.-, 3.1.3.5
   H2O + NMN → Phosphate + N Ribosylnicotinamide  (cytosol)
   Genes: k141_80_11

5. Purine nucleoside phosphorylase, EC 2.4.2.1
   Phosphate + N Ribosylnicotinamide ⇌ H+ + Nicotinamide + Alpha-D-Ribose 1-phosphate  (cytosol)
   Genes: k141_68_3

6. NMN synthetase, EC 2.4.2.12
   H+ + Nicotinamide + 5-Phospho-alpha-D-ribose 1-diphosphate → NMN + Diphosphate  (cytosol)

7. Nucleotide phosphatase, EC 2.4.2.1
   H+ + Nicotinate + Alpha-D-Ribose 1-phosphate → Nicotinate D-ribonucleoside + Phosphate  (cytosol)
   Genes: k141_68_3

Genes: k141_21_6, k141_63_120, k141_80_11, k141_68_3